Thiamine metabolism in Mycolicibacterium gilvum Spyr1
Subsystem of KBase model GCF_000184435.1, a genome-scale metabolic model of Mycolicibacterium gilvum Spyr1. It holds 6 reactions and 5 genes.
The model file names no subsystems; reactions are grouped by the subsystem or pathway that their identifiers have in BiGG, VMH, KEGG or MetaCyc, so a group may be only a fragment of its pathway.

1. ATP:4-amino-5-hydroxymethyl-2-methylpyrimidine 5-phosphotransferase (rxn02484_c0), EC 2.7.1.49
   ATP + Toxopyrimidine <-> ADP + H+ + 4-Amino-5-phosphomethyl-2-methylpyrimidine  (cytosol)
   Genes: MSPYR1_RS02910
   KEGG R03471

2. ATP:4-amino-2-methyl-5-phosphomethylpyrimidine phosphotransferase (rxn03108_c0), EC 2.7.4.7
   ATP + H+ + 4-Amino-5-phosphomethyl-2-methylpyrimidine <-> ADP + 4-Amino-2-methyl-5-diphosphomethylpyrimidine  (cytosol)
   Genes: MSPYR1_RS02910
   KEGG R04509

3. 2-methyl-4-amino-5-hydroxymethylpyrimidine-diphosphate:4-methyl-5-(2-phosphoethyl)-thiazole 2-methyl-4-aminopyridine-5-methenyltransferase (rxn02305_c0), EC 2.5.1.3
   4-Methyl-5--2-phosphoethyl-thiazole + 4-Amino-2-methyl-5-diphosphomethylpyrimidine <-> PPi + Thiamine phosphate  (cytosol)
   Genes: MSPYR1_RS02825
   KEGG R03223

4. ATP:thiamin-phosphate phosphotransferase (rxn00438_c0), EC 2.7.4.16
   ATP + H+ + Thiamine phosphate <-> ADP + TPP  (cytosol)
   Genes: MSPYR1_RS17520
   KEGG R00617

5. glycine oxidase (rxn07295_c0), EC 1.4.3.19
   Glycine -> 3 H+ + Iminoglycine  (cytosol)
   Genes: MSPYR1_RS02830
   KEGG R07463

6. 1-Deoxy-D-xylulose-5-phosphate pyruvate-lyase (carboxylating) (rxn03909_c0), EC 2.2.1.7
   Pyruvate + H+ + Glyceraldehyde3-phosphate -> CO2 + 1-deoxy-D-xylulose5-phosphate  (cytosol)
   Genes: MSPYR1_RS16075
   KEGG R05636

Genes: MSPYR1_RS02825, MSPYR1_RS02910, MSPYR1_RS02830, MSPYR1_RS16075, MSPYR1_RS17520